Drug metabolism - other enzymes in Listeria monocytogenes serotype 4b str. 02-1103
Subsystem of 1196171.3 (emmamglass/PATHGENN), a genome-scale metabolic model of Listeria monocytogenes serotype 4b str. 02-1103. It holds 5 reactions and 10 genes.
The model file names no subsystems; reactions are grouped by the subsystem or pathway that their identifiers have in BiGG, VMH, KEGG or MetaCyc, so a group may be only a fragment of its pathway.
The model names genes by KEGG entries, such as lmf:LMOf2365_0150. These are probably homologs, not this organism's own genes.

1. 6-thioinosine 5'-monophosphate:NAD+ oxidoreductase, EC 1.1.1.205
   6-Thioinosine 5'-monophosphate + H2O + NAD <=> 6-Thioxanthine 5'-monophosphate + NADH + H+  (cytosol)
   Genes: lmf:LMOf2365_0150 or lmo:lmo2758 or halp:DOS48_04445 or kcr:Kcr_1078

2. 6-Thioxanthine 5'-Monophosphate:L-Glutamine Amido-Ligase (Amp-Forming), EC 6.3.5.2
   H2O + ATP + L-Glutamine + 6-Thioxanthine 5'-monophosphate <=> 6-Thioguanosine monophosphate + PPi + AMP + L-Glutamate + 3 H+  (cytosol)
   Genes: lpp:lpp2859 or lmf:LMOf2365_1110

3. 5'-deoxy-5-fluorocytidine aminohydrolase, EC 3.5.4.5
   5'-Deoxy-5-fluorocytidine + H2O + H+ <=> Doxifluridine + NH3  (cytosol)
   Genes: sagp:V193_04415 or lmo:lmo1463

4. ATP:5-fluorodeoxyuridine 5'-phosphotransferase, EC 2.7.1.21
   Floxuridine + ATP <=> 5-Fluorodeoxyuridine monophosphate + ADP + H+  (cytosol)
   Genes: lmf:LMOf2365_2517

5. ATP:5-fluorouridine 5'-phosphotransferase, EC 2.7.1.48
   5-Fluorouridine + ATP <=> 5-Fluorouridine monophosphate + ADP + H+  (cytosol)
   Genes: lmf:LMOf2365_1516

Genes: lmf:LMOf2365_0150, lmo:lmo2758, halp:DOS48_04445, kcr:Kcr_1078, sagp:V193_04415, lmo:lmo1463, lpp:lpp2859, lmf:LMOf2365_1110, lmf:LMOf2365_2517, lmf:LMOf2365_1516